iEKO11_1354 (pascalaldo/bigg_models_data): Murein Biosynthesis
Organism: an organism or community that the file does not name
15 reactions and 10 genes.
The model file names no subsystems; reactions are grouped by the subsystem or pathway that their identifiers have in BiGG, VMH, KEGG or MetaCyc, so a group may be only a fragment of its pathway.

- 2 Undecaprenyl-diphospho-N-acetylmuramoyl-(N-acetylglucosamine)-L-ala-D-glu-meso-2,6-diaminopimeloyl-D-ala-D-ala [cytosol] => 2 H+ [cytosol] + two linked disacharide pentapeptide murein units (uncrosslinked, middle of chain) [periplasm] + 2 Undecaprenyl diphosphate [cytosol]. murein polymerizing transglycosylase, encoded by (EKO11_0349 and EKO11_2764) or (EKO11_3767 and EKO11_2764) or (EKO11_2764 and EKO11_1214).
- two linked disacharide pentapeptide murein units (uncrosslinked, middle of chain) => D-Alanine + two disacharide linked murein units, pentapeptide crosslinked tetrapeptide (A2pm->D-ala) (middle of chain) in the periplasm. murein crosslinking transpeptidase 1A:(A2pm->D-ala) (periplasm), encoded by EKO11_3830 or EKO11_3231 or EKO11_3767 or EKO11_0349.
- H2O + two disacharide linked murein units, pentapeptide crosslinked tetrapeptide (A2pm->D-ala) (middle of chain) => D-Alanine + two disacharide linked murein units, tetrapeptide corsslinked tetrapeptide (A2pm->D-ala) (middle of chain) in the periplasm. murein D,D-carboxypeptidase (murein5px4p) (periplasm) (EC 3.4.16.4), encoded by EKO11_3234 or EKO11_0536 or EKO11_3046 or EKO11_1784.
- H2O + two disacharide linked murein units, pentapeptide crosslinked tetrapeptide (A2pm->D-ala) (middle of chain) => D-Alanyl-D-alanine + two disacharide linked murein units, tripeptide crosslinked tetrapeptide (A2pm->D-ala) (middle of chain) in the periplasm. murein L,D-carboxypeptidase (murein5px4p) (periplasm) (EC 3.4.17.13), no gene assigned.
- two linked disacharide pentapeptide murein units (uncrosslinked, middle of chain) => D-Alanyl-D-alanine + two disacharide linked murein units, pentapeptide corsslinked tripeptide (A2pm->A2pm) (middle of chain) in the periplasm. murein crosslinking transpeptidase 1B:(A2pm->A2pm) (periplasm), encoded by EKO11_3767 or EKO11_0349.
- H2O + two disacharide linked murein units, pentapeptide corsslinked tripeptide (A2pm->A2pm) (middle of chain) => D-Alanyl-D-alanine + two disacharide linked murein units, tripeptide crosslinked tripeptide (A2pm->A2pm) (middle of chain) in the periplasm. murein L,D-carboxypeptidase (murein5px3p) (periplasm) (EC 3.4.17.13), no gene assigned.
- H2O + two linked disacharide pentapeptide murein units (uncrosslinked, middle of chain) => D-Alanine + two linked disacharide pentapeptide and tetrapeptide murein units (uncrosslinked, middle of chain) in the periplasm. murein D,D-carboxypeptidase (murein5p5p) (periplasm) (EC 3.4.16.4), encoded by EKO11_3234 or EKO11_0536 or EKO11_3046 or EKO11_1784.
- H2O + two linked disacharide pentapeptide and tetrapeptide murein units (uncrosslinked, middle of chain) => D-Alanine + two linked disacharide tetrapeptide murein units (uncrosslinked, middle of chain) in the periplasm. murein D,D-carboxypeptidase (murein5p4p) (periplasm) (EC 3.4.16.4), encoded by EKO11_3234 or EKO11_0536 or EKO11_3046 or EKO11_1784.
- H2O + two linked disacharide tetrapeptide murein units (uncrosslinked, middle of chain) => D-Alanine + two linked disacharide tetrapeptide and tripeptide murein units (uncrosslinked, middle of chain) in the periplasm. murein L,D-carboxypeptidase (murein4p4p) (periplasm) (EC 3.4.17.13), no gene assigned.
- H2O + two linked disacharide tetrapeptide and tripeptide murein units (uncrosslinked, middle of chain) => D-Alanine + two linked disacharide tripeptide murein units (uncrosslinked, middle of chain) in the periplasm. murein L,D-carboxypeptidase (murein4p3p) (periplasm) (EC 3.4.17.13), no gene assigned.
- H2O + two linked disacharide pentapeptide murein units (uncrosslinked, middle of chain) => D-Alanyl-D-alanine + two linked disacharide pentapeptide and tripeptide murein units (uncrosslinked, middle of chain) in the periplasm. murein L,D-carboxypeptidase (murein5p5p) (periplasm) (EC 3.4.17.13), no gene assigned.
- H2O + two linked disacharide pentapeptide and tripeptide murein units (uncrosslinked, middle of chain) => D-Alanine + two linked disacharide tetrapeptide and tripeptide murein units (uncrosslinked, middle of chain) in the periplasm. murein D,D-carboxypeptidase (murein5p3p) (periplasm) (EC 3.4.16.4), encoded by EKO11_3234 or EKO11_0536 or EKO11_3046 or EKO11_1784.
- two linked disacharide pentapeptide murein units (uncrosslinked, middle of chain) [periplasm] + Undecaprenyl-diphospho-N-acetylmuramoyl-(N-acetylglucosamine)-L-ala-D-glu-meso-2,6-diaminopimeloyl-D-ala-D-ala [cytosol] => H+ [cytosol] + three linked disacharide pentapeptide murein units (uncrosslinked, middle of chain) [periplasm] + Undecaprenyl diphosphate [cytosol]. murein polymerizing transglycosylase 2 (three linked units), encoded by (EKO11_0349 and EKO11_2764) or (EKO11_3767 and EKO11_2764) or (EKO11_2764 and EKO11_1214).
- three linked disacharide pentapeptide murein units (uncrosslinked, middle of chain) => 2 D-Alanine + three disacharide linked murein units (pentapeptide crosslinked tetrapeptide (A2pm->D-ala) tetrapeptide corsslinked tetrapeptide (A2pm->D-ala)) (middle of chain) in the periplasm. murein crosslinking transpeptidase 1A:(A2pm->D-ala) (periplasm), encoded by EKO11_3830 or EKO11_3231 or EKO11_0349 or EKO11_3767.
- H2O + three disacharide linked murein units (pentapeptide crosslinked tetrapeptide (A2pm->D-ala) tetrapeptide corsslinked tetrapeptide (A2pm->D-ala)) (middle of chain) => D-Alanine + three disacharide linked murein units (tetrapeptide crosslinked tetrapeptide (A2pm->D-ala) & tetrapeptide corsslinked tetrapeptide (A2pm->D-ala)) (middle of chain) in the periplasm. murein D,D-carboxypeptidase (murein5px4px4p) (periplasm) (EC 3.4.16.4), encoded by EKO11_3234 or EKO11_0536 or EKO11_3046 or EKO11_1784.

Genes: EKO11_3830, EKO11_3231, EKO11_3767, EKO11_0349, EKO11_3234, EKO11_0536, EKO11_3046, EKO11_1784, EKO11_2764, EKO11_1214